Lactobacillus ruminis SPM0211 (Tjmoutinho/Lactobacillus): Arginine and proline metabolism
Organism: Ligilactobacillus ruminis SPM0211
17 reactions and 13 genes.
The model file names no subsystems; reactions are grouped by the subsystem or pathway that their identifiers have in BiGG, VMH, KEGG or MetaCyc, so a group may be only a fragment of its pathway.

1. gamma-glutamyl-gamma aminobutyric acid dehydrogenase (rxn05127_c), EC 1.2.1.-
   H2O + NADP + gamma-glutamyl-gamma-butyraldehyde → NADPH + 2 H+ + gamma-Glutamyl-GABA  (cytosol)
   Genes: 1040964_._3_._peg_._104

2. N2-Acetyl-L-ornithine:2-oxoglutarate aminotransferase (rxn01637_c), EC 2.6.1.11
   2-Oxoglutarate + N-Acetylornithine ⇌ L-Glutamate + 2-Acetamido-5-oxopentanoate  (cytosol)
   Genes: 1040964_._3_._peg_._916

3. ATP:L-glutamate 5-phosphotransferase (rxn00179_c), EC 2.7.2.11
   ATP + L-Glutamate ⇌ ADP + L-Glutamyl 5-phosphate  (cytosol)
   Genes: 1040964_._3_._peg_._1305

4. L-glutamate-5-semialdehyde:NADP+ 5-oxidoreductase (phosphorylating) (rxn02373_c), EC 1.2.1.41
   NADPH + H+ + L-Glutamyl 5-phosphate → NADP + Phosphate + L-Glutamate5-semialdehyde  (cytosol)
   Genes: 1040964_._3_._peg_._1304

5. L-glutamate 5-semialdehyde dehydratase (spontaneous) (rxn02374_c)
   L-Glutamate5-semialdehyde → H2O + H+ + 1-Pyrroline-5-carboxylate  (cytosol)

6. L-Proline:NADP+ 5-oxidoreductase (rxn00931_c), EC 1.5.1.2
   NADP + L-Proline ⇌ NADPH + 2 H+ + 1-Pyrroline-5-carboxylate  (cytosol)
   Genes: 1040964_._3_._peg_._2205

7. L-Proline:NAD+ 5-oxidoreductase (rxn00929_c), EC 1.5.1.2
   NAD + L-Proline ⇌ NADH + 2 H+ + 1-Pyrroline-5-carboxylate  (cytosol)
   Genes: 1040964_._3_._peg_._2205

8. Acetyl-CoA:L-glutamate N-acetyltransferase (rxn00192_c), EC 2.3.1.1
   Acetyl-CoA + L-Glutamate → CoA + H+ + N-Acetyl-L-glutamate  (cytosol)
   Genes: 1040964_._3_._peg_._914

9. N2-Acetyl-L-ornithine:L-glutamate N-acetyltransferase (rxn01636_c), EC 2.3.1.35
   L-Glutamate + N-Acetylornithine ⇌ Ornithine + N-Acetyl-L-glutamate  (cytosol)
   Genes: 1040964_._3_._peg_._914

10. L-ornithine carboxy-lyase (putrescine-forming) (rxn00470_c), EC 4.1.1.17
   Ornithine + H+ → CO2 + Putrescine  (cytosol)
   Genes: 1040964_._3_._peg_._772 or 1040964_._3_._peg_._332

11. Carbamoyl-phosphate:L-ornithine carbamoyltransferase (rxn01019_c), EC 2.1.3.3
   Ornithine + Carbamoylphosphate → Phosphate + H+ + Citrulline  (cytosol)
   Genes: 1040964_._3_._peg_._917

12. ATP:N-acetyl-L-glutamate 5-phosphotransferase (rxn01917_c), EC 2.7.2.8
   ATP + N-Acetyl-L-glutamate ⇌ ADP + n-acetylglutamyl-phosphate  (cytosol)
   Genes: 1040964_._3_._peg_._915 or 1040964_._3_._peg_._915

13. N-acetyl-L-glutamate-5-semialdehyde:NADP+ 5-oxidoreductase (phosphrylating) (rxn02465_c), EC 1.2.1.38
   NADPH + H+ + n-acetylglutamyl-phosphate → NADP + Phosphate + 2-Acetamido-5-oxopentanoate  (cytosol)
   Genes: 1040964_._3_._peg_._913

14. 4-Guanidinobutanamide amidohydrolase (rxn02275_c), EC 3.5.1.4
   H2O + 4-Guanidinobutanamide → NH3 + 4-Guanidinobutanoate  (cytosol)
   Genes: 1040964_._3_._peg_._1001

15. carbamoyl-phosphate:N2-acetyl-L-ornithine carbamoyltransferase (rxn05012_c), EC 2.1.3.9
   Carbamoylphosphate + N-Acetylornithine → Phosphate + H+ + N-Acetyl-L-citrulline  (cytosol)
   Genes: 1040964_._3_._peg_._1929

16. 4-aminobutanal:NAD+ 1-oxidoreductase (rxn01851_c), EC 1.2.1.-, 1.2.1.19, 1.2.1.3
   H2O + NAD + 4-Aminobutanal → NADH + 2 H+ + GABA  (cytosol)
   Genes: 1040964_._3_._peg_._104

17. rxn05126 (rxn05126_c), EC 1.2.1.-
   H2O + NAD + gamma-glutamyl-gamma-butyraldehyde → NADH + 2 H+ + gamma-Glutamyl-GABA  (cytosol)
   Genes: 1040964_._3_._peg_._104

Genes: 1040964_._3_._peg_._1305, 1040964_._3_._peg_._914, 1040964_._3_._peg_._772, 1040964_._3_._peg_._332, 1040964_._3_._peg_._104, 1040964_._3_._peg_._916, 1040964_._3_._peg_._1001, 1040964_._3_._peg_._915, 1040964_._3_._peg_._2205, 1040964_._3_._peg_._1929, 1040964_._3_._peg_._1304, 1040964_._3_._peg_._913, 1040964_._3_._peg_._917